Fructose and mannose metabolism in [Firmicutes] bacterium CAG:321 (metagenomic species pangenome msp_0512)
Subsystem of Gut microbiome atlas model msp_0512, a genome-scale metabolic model of [Firmicutes] bacterium CAG:321 (metagenomic species pangenome msp_0512). It holds 4 reactions.
The model file names no subsystems; reactions are grouped by the subsystem or pathway that their identifiers have in BiGG, VMH, KEGG or MetaCyc, so a group may be only a fragment of its pathway.

1. D-Mannose 6-phosphate 1,6-phosphomutase (rxn01329), EC 5.4.2.8
   D-mannose-6-phosphate <-> D-Mannose1-phosphate  (cytosol)

2. GTP:alpha-D-mannose-1-phosphate guanylyltransferase (rxn00641), EC 2.7.7.13
   GTP + D-Mannose1-phosphate <-> PPi + GDP-mannose  (cytosol)

3. L-Rhamnulose-1-phosphate lactaldehyde-lyase (rxn01621), EC 4.1.2.19
   L-Rhamnulose 1-phosphate <-> Glycerone-phosphate + L-Lactaldehyde  (cytosol)

4. D-Fructose 1-phosphate D-glyceraldehyde-3-phosphate-lyase (rxn01870), EC 4.1.2.13
   D-fructose-1-phosphate -> Glycerone-phosphate + D-Glyceraldehyde  (cytosol)